Acarbose and validamycin biosynthesis - Paenibacillus mucilaginosus 3016
KEGG pathway pmq00525
Organism: Paenibacillus mucilaginosus 3016 (Prokaryotes > Bacteria > Bacilli > Paenibacillus)
Genes are placed on KEGG's reference pathway by orthology. The organism may not use every step.
Class: Metabolism > Biosynthesis of other secondary metabolites

[Reactions]
* D-Glucose 1-phosphate => dTDP-glucose. dTTP + D-Glucose 1-phosphate <=> Diphosphate + dTDP-glucose (R02328, EC 2.7.7.24). Catalysed by glucose-1-phosphate thymidylyltransferase: PM3016_546, PM3016_6154.
* dTDP-glucose => dTDP-4-oxo-6-deoxy-D-glucose. dTDP-glucose <=> dTDP-4-oxo-6-deoxy-D-glucose + H2O (R06513, EC 4.2.1.46). Catalysed by dTDP-glucose 4,6-dehydratase: PM3016_554, PM3016_4751, PM3016_6153.

[Compounds on the reference map, across all species]
D-Glucose 1-phosphate; dTDP-glucose; dTDP-4-amino-4,6-dideoxy-D-glucose; Acarbose; dTDP-4-oxo-6-deoxy-D-glucose; Validamycin A; 2-epi-5-epi-Valiolone; 2-epi-5-epi-Valiolone 7-phosphate; 5-epi-Valiolone 7-phosphate; 5-epi-Valiolone; 2-Keto-5-epi-valiolone; Valienone; Valienone 7-phosphate; Salbostatin; Cetoniacytone A; Validoxylamine A; alpha-D-Sedoheptulopyranose 7-phosphate; Acarbose 7IV-phosphate; 5-epi-Valiolol 7-phosphate; 1-epi-Valienol 7-phosphate; 1,7-Diphospho-1-epi-valienol; NDP-1-epi-valienol 7-phosphate; dTDP-acarviose-7-phosphate; 1-epi-Valienol 1-phosphate; NDP-1-epi-valienol; Salbostatin 6'-phosphate; Validamine 7-phosphate; Validone 7-phosphate; Validoxylamine A 7'-phosphate; 2-Amino-5-epi-valiolone; 2-Aminovalienone; Cetoniacytone B; Validamycin B; Valienol 1-phosphate; GDP-valienol; Valienol 7-phosphate

[Related pathways]
* Pentose phosphate pathway; Amino sugar and nucleotide sugar metabolism
